One subsystem of 82541.19 (emmamglass/ProbioticsAndWomensHealth), a genome-scale metabolic model of Cupriavidus gilardii: 26 reactions and 41 genes.
The model file names no subsystems; reactions are grouped by the subsystem or pathway that their identifiers have in BiGG, VMH, KEGG or MetaCyc, so a group may be only a fragment of its pathway.
Identifiers like cgd:CR3_4558 are KEGG genes, often of other species, which seem to stand in for this genome's matching genes.

- beta-D-Glucose 6-phosphate + NADP ⇌ 6-phospho-D-glucono-1-5-lactone + NADPH + H+ in the cytosol. 6-phosphoglucose dehydrogenase (EC 1.1.1.49), encoded by cgd:CR3_4558.
- H2O + 6-phospho-D-glucono-1-5-lactone ⇌ H+ + 6-Phospho-D-gluconate in the cytosol. 6-Phosphogluconolactonase (EC 3.1.1.31), encoded by cgd:CR3_4557.
- 6-Phospho-D-gluconate → H2O + 2-Dehydro-3-deoxy-D-galactonate 6-phosphate in the cytosol. 6-Phospho-D-gluconate hydro-lyase(2-dehydro-3-deoxy-6-phospho-D-gluconate-forming) (EC 4.2.1.12), encoded by cgd:CR3_4559 or cti:RALTA_A1158.
- 2-keto-3-deoxygluconate + ATP ⇌ 2-Dehydro-3-deoxy-D-galactonate 6-phosphate + ADP + H+ in the cytosol. ATP:2-dehydro-3-deoxy-D-gluconate 6-phosphotransferase (EC 2.7.1.45), encoded by cgd:CR3_3516 or llp:GH975_03455.
- ATP + GLCN ⇌ ADP + H+ + 6-Phospho-D-gluconate in the cytosol. Gluconokinase (EC 2.7.1.12), encoded by cgd:CR3_0960 or psj:PSJM300_09350.
- NADP + 6-Phospho-D-gluconate ⇌ NADPH + CO2 + D-Ribulose5-phosphate in the cytosol. Phosphogluconate Dehydrogenase (Decarboxylating) (EC 1.1.1.351, 1.1.1.44), encoded by snu:SPNA45_01674 or mkr:MKOR_00050 or abg:Asbog_01929.
- D-Ribulose5-phosphate ⇌ D-Xylulose5-phosphate in the cytosol. Erythrose-4-Phosphate Epimerase (EC 5.1.3.1), encoded by cgd:CR3_2444.
- D-Xylulose5-phosphate + alpha-D-Ribose 5-phosphate ⇌ Sedoheptulose7-phosphate + Glyceraldehyde3-phosphate in the cytosol. Transketolase (EC 2.2.1.1), encoded by apv:Apar_0129 or cgd:CR3_2331.
- 2-Keto-3-deoxy-6-phosphogluconate ⇌ Pyruvate + Glyceraldehyde3-phosphate in the cytosol. 2-Dehydro-3-Deoxy-D-Gluconate-6-Phosphate D-Glyceraldehyde-3-Phosphate-Lyase (EC 4.1.2.-, 4.1.2.14), encoded by cgd:CR3_3517.
- D-Xylulose5-phosphate + D-Erythrose4-phosphate ⇌ Glyceraldehyde3-phosphate + 6-O-phosphonato-beta-D-fructofuranose in the cytosol. D-Fructose 6-phosphate:D-glyceraldehyde-3-phosphate glycolaldehyde transferase (EC 2.2.1.1), encoded by apv:Apar_0129 or cgd:CR3_2331.
- Glyceraldehyde3-phosphate + Sedoheptulose7-phosphate ⇌ D-fructose-6-phosphate + D-Erythrose4-phosphate in the cytosol. Transaldolase (EC 2.2.1.2), encoded by cgd:CR3_1682.
- ribose-5-phosphate ⇌ D-Ribulose5-phosphate in the cytosol. 5-phosphoribose isomerase (EC 5.3.1.6), encoded by cgd:CR3_1681 or hor:Hore_17930.
- NADP + 6-Phospho-D-gluconate ⇌ 6-Phospho-2-dehydro-D-gluconate + NADPH + H+ in the cytosol. 6-phospho-D-gluconate:NADP+ 2-oxidoreductase (EC 1.1.1.43), encoded by svc:STVA_44280.
- NAD + 6-Phospho-D-gluconate ⇌ 6-Phospho-2-dehydro-D-gluconate + NADH + H+ in the cytosol. 6-Phospho-2-dehydro-D-gluconate:NAD+ 2-oxidoreductase (EC 1.1.1.43), encoded by svc:STVA_44280.
- NADP + beta-D-Glucose ⇌ Gluconolactone + NADPH + H+ in the cytosol. beta-D-Glucose:NADP+ 1-oxoreductase (EC 1.1.1.119, 1.1.1.47), encoded by cgd:CR3_3948 or bam:Bamb_6448 or mjl:Mjls_2683 or hau:Haur_3982.
- NAD + beta-D-Glucose ⇌ NADH + H+ + Gluconolactone in the cytosol. beta-D-Glucose:NAD+ 1-oxoreductase (EC 1.1.1.118, 1.1.1.47), encoded by cgd:CR3_3948 or bam:Bamb_6448 or mjl:Mjls_2683 or hau:Haur_3982.
- H2O + Gluconolactone ⇌ GLCN + H+ in the cytosol. D-Glucono-1,5-lactone lactonohydrolase (EC 3.1.1.17), encoded by cgd:CR3_4201 or vpe:Varpa_4397.
- FAD + GLCN ⇌ 2-Dehydro-D-gluconate + FADH2 in the cytosol. D-Gluconate:(acceptor) 2-oxidoreductase (EC 1.1.99.3), encoded by cgd:CR3_4023 or rhz:RHPLAN_06490 or cgd:CR3_4024.
- NADP + GLCN ⇌ 2-Dehydro-D-gluconate + NADPH + H+ in the cytosol. D-Gluconate:Nadp+ 2-Oxidoreductase (EC 1.1.1.215), encoded by cgd:CR3_1876.
- Q + ALPHA-D-GLUCOSE ⇌ Gluconolactone + QH2 in the cytosol. D-glucose:ubiquinone oxidoreductase (EC 1.1.5.2), encoded by add:HUW48_06680 or psl:Psta_2310.
- Glycerate + ATP ⇌ 2-Phospho-D-glycerate + ADP + H+ in the cytosol. ATP:(R)-glycerate 2-phosphotransferase (EC 2.7.1.-, 2.7.1.165, 2.7.1.31), encoded by cgd:CR3_2756 or tni:TVNIR_3182 or cgd:CR3_0396.
- D-Ribose + ATP ⇌ ribose-5-phosphate + ADP + H+ in the cytosol. Ribokinase (EC 2.7.1.15), encoded by sera:Ser39006_001455 or epe:CI789_18850.
- ATP + ribose-5-phosphate ⇌ AMP + H+ + PRPP in the cytosol. 5-phosphoribose pyrophosphorylase (EC 2.7.6.1), encoded by cgd:CR3_0295.
- Ribose 1,5-bisphosphate + ATP + H+ ⇌ ADP + PRPP in the cytosol. ATP:ribose-1,5-bisphosphate phosphotransferase (EC 2.7.4.23), encoded by cgd:CR3_3885 or lhk:LHK_01589.
- deoxyribose-5-phosphate + ADP + H+ ⇌ Thyminose + ATP in the cytosol. Deoxyribokinase (EC 2.7.1.15), encoded by sera:Ser39006_001455 or epe:CI789_18850.
- Ribose 1-phosphate ⇌ alpha-D-Ribose 5-phosphate in the cytosol. Phosphoglucomutase (EC 5.4.2.2, 5.4.2.7), encoded by salx:SALLE_v1c03860 or cgd:CR3_0520.

Genes: cgd:CR3_4558, cgd:CR3_4023, rhz:RHPLAN_06490, cgd:CR3_4024, cgd:CR3_3948, bam:Bamb_6448, mjl:Mjls_2683, hau:Haur_3982, cgd:CR3_3516, llp:GH975_03455, cgd:CR3_2756, tni:TVNIR_3182, cgd:CR3_0396, cgd:CR3_4559, cti:RALTA_A1158, sera:Ser39006_001455, epe:CI789_18850, cgd:CR3_2444, cgd:CR3_0295, cgd:CR3_3885, lhk:LHK_01589, cgd:CR3_4201, vpe:Varpa_4397, add:HUW48_06680, psl:Psta_2310, cgd:CR3_4557, cgd:CR3_3517, salx:SALLE_v1c03860, cgd:CR3_0520, cgd:CR3_0960, psj:PSJM300_09350, cgd:CR3_1681, hor:Hore_17930, snu:SPNA45_01674, mkr:MKOR_00050, abg:Asbog_01929, apv:Apar_0129, cgd:CR3_2331, svc:STVA_44280, cgd:CR3_1876, cgd:CR3_1682

Subsystem: Pentose phosphate pathway